One subsystem of Oribacterium_sp._P6A1_[OrispP6A1_FD]-draft (thh32/MiMiC2), a genome-scale metabolic model of Oribacterium sp. P6A1: 7 reactions and 7 genes.

1. D-glucuronate aldose-ketose-isomerase, EC 5.3.1.12
   Glucuronate <-> D-Fructuronate  (cytosol)
   Genes: scaffold00018_32825_31440 or scaffold00044_4934_3552

2. D-glucuronate aldose-ketose-isomerase, EC 5.3.1.12
   beta-D-Glucuronic acid <-> D-Fructuronate  (cytosol)
   Genes: scaffold00018_32825_31440 or scaffold00044_4934_3552

3. D-altronate hydro-lyase (2-dehydro-3-deoxy-D-gluconate-forming), EC 4.2.1.7
   D-Altronate -> H2O + 2-keto-3-deoxygluconate  (cytosol)
   Genes: scaffold00004_4843_5991 or scaffold00006_70168_71352 or scaffold00018_35008_33857

4. D-Galacturonate aldose-ketose-isomerase, EC 5.3.1.12
   D-Galacturonate <-> D-Tagaturonate  (cytosol)
   Genes: scaffold00018_32825_31440 or scaffold00044_4934_3552

5. D-Altronate:NAD+ 3-oxidoreductase, EC 1.1.1.58
   NAD + D-Altronate <-> H+ + NADH + D-Tagaturonate  (cytosol)
   Genes: scaffold00004_3052_4482

6. D-Galacturonate aldose-ketose-isomerase, EC 5.3.1.12
   galacturonate <-> D-Tagaturonate  (cytosol)
   Genes: scaffold00018_32825_31440 or scaffold00044_4934_3552

7. D-4-Hydroxy-2-oxoglutarate glyoxylate-lyase, EC 4.1.1.112, 4.1.1.3, 7.2.4.2
   (2R)-2-hydroxy-4-oxopentanedioate <-> Glyoxalate + Pyruvate  (cytosol)
   Genes: scaffold00013_69639_71045

Genes: scaffold00018_32825_31440, scaffold00044_4934_3552, scaffold00004_4843_5991, scaffold00006_70168_71352, scaffold00018_35008_33857, scaffold00004_3052_4482, scaffold00013_69639_71045

Subsystem: D-galacturonate degradation I